Sphingolipid metabolism in Streptococcus mutans TCI 239
Subsystem of AGORA2 Streptococcus mutans TCI 239, a genome-scale metabolic model of Streptococcus mutans TCI 239, version 2.01. It holds 3 reactions and 1 gene.

1. N-Acetyl-D-galactosaminyl-(N-acetylneuraminyl)-D-galactosyl-D-glucosylceramide Hydrolase (AGAGGCERH)
   N-Acetyl-D-galactosaminyl-1,4-beta-N-acetylneuraminyl-2,3-alpha-D- galactosyl-1,4-beta-D-glucosylceramide + H2O <-> N-acetylneuraminate + GA2  (cytosol)
   Genes: KAK_RS0104395

2. (N-Acetylneuraminyl)-D-galactosyl-D-glucosylceramide hydrolase (DGALGCH)
   beta-D-Galactosyl-1,4-beta-D-glucosylceramide + N-acetylneuraminate <-> alpha-N-acetylneuraminosyl-(2->3)-beta-D-galactosyl-(1->4)-beta-D-glucosylceramide(1-) + H2O  (cytosol)
   Genes: KAK_RS0104395

3. Sialidase, Cytosol (Neu2) (NEU21)
   N-acetylneuraminosyl-D-galactosyl-N-acetyl-D-galactosaminyl-(N-acetylneuraminosyl)-D-galactosyl-D-glucosylceramide dianion + H2O -> N-acetylneuraminate + ganglioside GM1  (cytosol)
   Genes: KAK_RS0104395